One carbon pool by folate in Bacteroides fragilis YCH46
Subsystem of Bacteroides fragilis YCH46 (ModelSEED/ProjectNotebooks), a genome-scale metabolic model of Bacteroides fragilis YCH46. It holds 9 reactions and 6 genes.
The model file names no subsystems; reactions are grouped by the subsystem or pathway that their identifiers have in BiGG, VMH, KEGG or MetaCyc, so a group may be only a fragment of its pathway.

- NADP + 5-Methyltetrahydrofolate <=> H+ + NADPH + 5-10-Methylenetetrahydrofolate in the cytosol. 5-methyltetrahydrofolate:NADP+ oxidoreductase (EC 1.5.1.20), encoded by peg_4193.
- NADP + 5-10-Methylenetetrahydrofolate <=> 5-10-Methenyltetrahydrofolate + NADPH in the cytosol. 5,10-methylenetetrahydrofolate:NADP+ oxidoreductase (EC 1.5.1.5), encoded by peg_2744.
- 5-Formiminotetrahydrofolate + 2 H+ <=> 5-10-Methenyltetrahydrofolate + NH3 in the cytosol. 5-Formiminotetrahydrofolate ammonia-lyase (cyclizing) (EC 4.3.1.4), encoded by peg_4110.
- H2O + 5-10-Methenyltetrahydrofolate <=> 10-Formyltetrahydrofolate + H+ in the cytosol. 5,10-Methenyltetrahydrofolate 5-hydrolase(decyclizing) (EC 3.5.4.9), encoded by peg_2744 or peg_1858.
- Tetrahydrofolate + ATP + Formate <=> 10-Formyltetrahydrofolate + ADP + Phosphate in the cytosol. Formate:tetrahydrofolate ligase (ADP-forming) (EC 6.3.4.3), encoded by peg_1858.
- NAD + 5-Methyltetrahydrofolate <=> NADH + H+ + 5-10-Methylenetetrahydrofolate in the cytosol. 5-methyltetrahydrofolate:NAD+ oxidoreductase (EC 1.5.1.20), encoded by peg_4193.
- ATP + 5-Formyltetrahydrofolate => ADP + 5-10-Methenyltetrahydrofolate + Phosphate in the cytosol. 5-Formyltetrahydrofolate cyclo-ligase (ADP-forming) (EC 6.3.3.2), encoded by peg_1014.
- NADP + Tetrahydrofolate <=> H+ + Dihydrofolate + NADPH in the cytosol. 5,6,7,8-Tetrahydrofolate:NADP+ oxidoreductase (EC 1.5.1.3), encoded by peg_3788.
- NADP + Dihydrofolate <=> H+ + NADPH + Folate in the cytosol. Dihydrofolate:NADP+ oxidoreductase (EC 1.5.1.3), encoded by peg_3788.